# Nucleotide metabolism - Sinorhizobium prairiense
KEGG pathway spre01232
Organism: Sinorhizobium prairiense (Prokaryotes > Bacteria > Alphaproteobacteria > Sinorhizobium)
Genes are placed on KEGG's reference pathway by orthology. The organism may not use every step.
Only part of this genome's gene assignments is listed here.
Class: Pathway map

[Adenine ribonucleotide biosynthesis, IMP => ADP,ATP (module M00049, complete in this genome)]
1) IMP => N6-(1,2-Dicarboxyethyl)-AMP. Reaction R01135.
2) N6-(1,2-Dicarboxyethyl)-AMP => AMP. N6-(1,2-Dicarboxyethyl)-AMP <=> Fumarate + AMP (R01083, EC 4.3.2.2). Catalysed by adenylosuccinate lyase: purB (N0Q91_08730).
3) AMP <=> ADP. Reaction R00127 or R00333.
4) ADP <=> ATP. ATP + NDP <=> ADP + Nucleoside triphosphate (R00331, EC 2.7.4.6). Catalysed by nucleoside-diphosphate kinase: ndk (N0Q91_12120).

[Deoxyribonucleotide biosynthesis, ADP/GDP/CDP/UDP => dATP/dGTP/dCTP/dUTP (module M00053, partly present)]
1) ADP => dADP. Reaction R02017.
2) dADP <=> dATP. ATP + dADP <=> ADP + dATP (R01137, EC 2.7.4.6). Catalysed by nucleoside-diphosphate kinase: ndk.
3) New starting compound: GDP => dGDP. Reaction R02019.
4) dGDP <=> dGTP. ATP + dGDP <=> ADP + dGTP (R01857, EC 2.7.4.6). Catalysed by nucleoside-diphosphate kinase: ndk.
5) New starting compound: CDP => dCDP. Reaction R02024.
6) dCDP <=> dCTP. ATP + dCDP <=> ADP + dCTP (R02326, EC 2.7.4.6). Catalysed by nucleoside-diphosphate kinase: ndk.
7) New starting compound: UDP <=> dUDP. Reaction R02018.
8) dUDP <=> dUTP. ATP + dUDP <=> ADP + dUTP (R02331, EC 2.7.4.6). Catalysed by nucleoside-diphosphate kinase: ndk.

[Pyrimidine ribonucleotide biosynthesis, UMP => UDP/UTP,CDP/CTP (module M00052, partly present)]
1) UMP <=> UDP. ATP + UMP <=> ADP + UDP (R00158, EC 2.7.4.22). Catalysed by uridylate kinase: pyrH (N0Q91_10250).
2) UDP <=> UTP. ATP + UDP <=> ADP + UTP (R00156, EC 2.7.4.6). Catalysed by nucleoside-diphosphate kinase: ndk.
3) UTP => CTP. Reaction R00571 or R00573.
4) CTP <=> CDP. ATP + CDP <=> ADP + CTP (R00570, EC 2.7.4.6). Catalysed by nucleoside-diphosphate kinase: ndk.

[Guanine ribonucleotide degradation, GMP => Urate (module M00959, partly present)]
1) GMP => Guanosine. GMP + H2O <=> Guanosine + Orthophosphate (R01227, EC 3.1.3.5). Catalysed by 5'/3'-nucleotidase: surE (N0Q91_10075).
2) Guanosine <=> Guanine. Guanosine + Orthophosphate <=> Guanine + alpha-D-Ribose 1-phosphate (R02147, EC 2.4.2.1). Catalysed by purine-nucleoside phosphorylase: N0Q91_17275.
3) Guanine => Xanthine. Guanine + H2O <=> Xanthine + Ammonia (R01676, EC 3.5.4.3). Catalysed by guanine deaminase: guaD (N0Q91_23700), guaD (N0Q91_29750).
4) Xanthine => Urate. Reaction R02103 or R02107.

[Further reactions]
- dUTP => dUMP. dUTP + H2O <=> dUMP + Diphosphate (R02100, EC 3.6.1.23). Catalysed by dUTP diphosphatase: dut (N0Q91_16210).
- dTDP <=> dTTP. ATP + dTDP <=> ADP + dTTP (R02093, EC 2.7.4.6). Catalysed by nucleoside-diphosphate kinase: ndk.
- IMP => Inosine. IMP + H2O <=> Inosine + Orthophosphate (R01126, EC 3.1.3.5). Catalysed by 5'/3'-nucleotidase: surE.
- AMP => Adenosine. AMP + H2O <=> Adenosine + Orthophosphate (R00183, EC 3.1.3.5). Catalysed by 5'/3'-nucleotidase: surE.
- Inosine <=> Hypoxanthine. Inosine + Orthophosphate <=> Hypoxanthine + alpha-D-Ribose 1-phosphate (R01863, EC 2.4.2.1). Catalysed by purine-nucleoside phosphorylase: N0Q91_17275.
- GDP <=> GTP. ATP + GDP <=> ADP + GTP (R00330, EC 2.7.4.6). Catalysed by nucleoside-diphosphate kinase: ndk.
- Hypoxanthine => IMP. IMP + Diphosphate <=> Hypoxanthine + 5-Phospho-alpha-D-ribose 1-diphosphate (R01132, EC 2.4.2.8). Catalysed by hypoxanthine phosphoribosyltransferase: hpt (N0Q91_04395).
- dGMP => Deoxyguanosine. dGMP + H2O <=> Deoxyguanosine + Orthophosphate (R01968, EC 3.1.3.5). Catalysed by 5'/3'-nucleotidase: surE.
- Deoxyguanosine <=> Guanine. Deoxyguanosine + Orthophosphate <=> Guanine + 2-Deoxy-D-ribose 1-phosphate (R01969, EC 2.4.2.1). Catalysed by purine-nucleoside phosphorylase: N0Q91_17275.
- Guanine => GMP. GMP + Diphosphate <=> Guanine + 5-Phospho-alpha-D-ribose 1-diphosphate (R01229, EC 2.4.2.22, 2.4.2.8). Catalysed by hypoxanthine phosphoribosyltransferase: hpt; xanthine phosphoribosyltransferase: gpt (N0Q91_09395).
- Uracil => UMP. UMP + Diphosphate <=> Uracil + 5-Phospho-alpha-D-ribose 1-diphosphate (R00966, EC 2.4.2.9). Catalysed by uracil phosphoribosyltransferase: upp (N0Q91_17265).
- UMP => Uridine. UMP + H2O <=> Uridine + Orthophosphate (R00963, EC 3.1.3.5). Catalysed by 5'/3'-nucleotidase: surE.
- CMP => Cytidine. CMP + H2O <=> Cytidine + Orthophosphate (R00511, EC 3.1.3.5). Catalysed by 5'/3'-nucleotidase: surE.
- CMP <=> CDP. ATP + CMP <=> ADP + CDP (R00512, EC 2.7.4.25). Catalysed by CMP/dCMP kinase: cmk (N0Q91_16685).
- Cytidine => Uridine. Cytidine + H2O <=> Uridine + Ammonia (R01878, EC 3.5.4.5). Catalysed by cytidine deaminase: N0Q91_17280.
- dUMP => Deoxyuridine. dUMP + H2O <=> Deoxyuridine + Orthophosphate (R02102, EC 3.1.3.5). Catalysed by 5'/3'-nucleotidase: surE.
- dCMP => Deoxycytidine. dCMP + H2O <=> Deoxycytidine + Orthophosphate (R01664, EC 3.1.3.5). Catalysed by 5'/3'-nucleotidase: surE.
- dCMP <=> dCDP. ATP + dCMP <=> ADP + dCDP (R01665, EC 2.7.4.25). Catalysed by CMP/dCMP kinase: cmk.
- Deoxycytidine => Deoxyuridine. Deoxycytidine + H2O <=> Deoxyuridine + Ammonia (R02485, EC 3.5.4.5). Catalysed by cytidine deaminase: N0Q91_17280.
- dTMP => Thymidine. dTMP + H2O <=> Thymidine + Orthophosphate (R01569, EC 3.1.3.5). Catalysed by 5'/3'-nucleotidase: surE.
- Thymidine <=> Thymine. Thymidine + Orthophosphate <=> Thymine + 2-Deoxy-D-ribose 1-phosphate (R01570, EC 2.4.2.4). Catalysed by thymidine phosphorylase: deoA (N0Q91_17270).
- dTTP => dTMP. dTTP + H2O <=> dTMP + Diphosphate (R11323, EC 3.6.1.9). Catalysed by nucleoside triphosphate diphosphatase: mazG (N0Q91_10430).
- Adenosine <=> Adenine. Adenosine + Orthophosphate <=> Adenine + alpha-D-Ribose 1-phosphate (R01561, EC 2.4.2.1). Catalysed by purine-nucleoside phosphorylase: N0Q91_17275.
- Xanthine => Xanthosine 5'-phosphate. Xanthosine 5'-phosphate + Diphosphate <=> Xanthine + 5-Phospho-alpha-D-ribose 1-diphosphate (R02142, EC 2.4.2.22, 2.4.2.8). Catalysed by hypoxanthine phosphoribosyltransferase: hpt; xanthine phosphoribosyltransferase: gpt.
- Xanthosine 5'-phosphate => Xanthosine. Xanthosine 5'-phosphate + H2O <=> Xanthosine + Orthophosphate (R02719, EC 3.1.3.5). Catalysed by 5'/3'-nucleotidase: surE.
- Xanthosine <=> Xanthine. Xanthosine + Orthophosphate <=> Xanthine + alpha-D-Ribose 1-phosphate (R02297, EC 2.4.2.1). Catalysed by purine-nucleoside phosphorylase: N0Q91_17275.
- ATP => AMP. ATP + H2O <=> AMP + Diphosphate (R00087, EC 3.6.1.9). Catalysed by nucleoside triphosphate diphosphatase: mazG.
- GTP => GMP. GTP + H2O <=> GMP + Diphosphate (R00426, EC 3.6.1.9). Catalysed by nucleoside triphosphate diphosphatase: mazG.
- UTP => UMP. UTP + H2O <=> UMP + Diphosphate (R00662, EC 3.6.1.9). Catalysed by nucleoside triphosphate diphosphatase: mazG.
- CTP => CMP. CTP + H2O <=> CMP + Diphosphate (R00515, EC 3.6.1.9). Catalysed by nucleoside triphosphate diphosphatase: mazG.
- XTP => Xanthosine 5'-phosphate. XTP + H2O <=> Xanthosine 5'-phosphate + Diphosphate (R02720, EC 3.6.1.66). Catalysed by XTP/dITP diphosphohydrolase: rdgB (N0Q91_16060).
- dIDP <=> dITP. ATP + dIDP <=> ADP + dITP (R03530, EC 2.7.4.6). Catalysed by nucleoside-diphosphate kinase: ndk.
- dITP => 2'-Deoxyinosine 5'-phosphate. dITP + H2O <=> 2'-Deoxyinosine 5'-phosphate + Diphosphate (R03531, EC 3.6.1.66). Catalysed by XTP/dITP diphosphohydrolase: rdgB.
- 2'-Deoxyinosine 5'-phosphate => Deoxyinosine. 2'-Deoxyinosine 5'-phosphate + H2O <=> Deoxyinosine + Orthophosphate (R12958, EC 3.1.3.5). Catalysed by 5'/3'-nucleotidase: surE.
- Deoxyinosine <=> Hypoxanthine. Deoxyinosine + Orthophosphate <=> Hypoxanthine + 2-Deoxy-D-ribose 1-phosphate (R02748, EC 2.4.2.1). Catalysed by purine-nucleoside phosphorylase: N0Q91_17275.
- IDP <=> ITP. ATP + IDP <=> ADP + ITP (R00722, EC 2.7.4.6). Catalysed by nucleoside-diphosphate kinase: ndk.
- dAMP => Deoxyadenosine. dAMP + H2O <=> Deoxyadenosine + Orthophosphate (R02088, EC 3.1.3.5). Catalysed by 5'/3'-nucleotidase: surE.
- Deoxyadenosine <=> Adenine. Deoxyadenosine + Orthophosphate <=> Adenine + 2-Deoxy-D-ribose 1-phosphate (R02557, EC 2.4.2.1). Catalysed by purine-nucleoside phosphorylase: N0Q91_17275.

[Modules complete in this genome]
- Adenine ribonucleotide biosynthesis, IMP => ADP,ATP (M00049)
